Riboflavin metabolism in Veillonella magna (metagenomic species pangenome msp_0968c)
Subsystem of Gut microbiome atlas model msp_0968c, a genome-scale metabolic model of Veillonella magna (metagenomic species pangenome msp_0968c). It holds 10 reactions.
The model file names no subsystems; reactions are grouped by the subsystem or pathway that their identifiers have in BiGG, VMH, KEGG or MetaCyc, so a group may be only a fragment of its pathway.

- 3 H2O + GTP -> PPi + Formate + H+ + 2,5-Diamino-6-(5'-phosphoribosylamino)-4-pyrimidineone in the cytosol. GTP 7,8-8,9-dihydrolase (pyrophosphate-forming) (EC 3.5.4.25), no gene assigned.
- H2O + H+ + 2,5-Diamino-6-(5'-phosphoribosylamino)-4-pyrimidineone -> NH3 + 5-Amino-6--5-phosphoribosylaminouracil in the cytosol. 2,5-Diamino-6-hydroxy-4-(5-phosphoribosylamino)-pyrimidine (EC 3.5.4.26), no gene assigned.
- NADPH + H+ + 5-Amino-6--5-phosphoribosylaminouracil -> NADP + 5-Amino-6--5-phosphoribitylaminouracil in the cytosol. 5-amino-6-(5-phosphoribitylamino)uracil:NADP+ 1'-oxidoreductase (EC 1.1.1.193), no gene assigned.
- H2O + 5-Amino-6--5-phosphoribitylaminouracil -> Phosphate + H+ + 4--1-D-Ribitylamino-5-aminouracil in the cytosol. pyrimidine phosphatase (EC 3.1.3.-), no gene assigned.
- 4--1-D-Ribitylamino-5-aminouracil + 3-4-dihydroxy-2-butanone4-phosphate <-> 2 H2O + Phosphate + H+ + 6-7-Dimethyl-8--1-D-ribityllumazine in the cytosol. 6,7-Dimethyl-8-(1-D-ribityl)lumazine:6,7-dimethyl-8-(1-D-ribityl) (EC 2.5.1.9), no gene assigned.
- 2 6-7-Dimethyl-8--1-D-ribityllumazine -> Riboflavin + 4--1-D-Ribitylamino-5-aminouracil in the cytosol. 6,7-Dimethyl-8-(1-D-ribityl)lumazine:6,7-dimethyl-8-(1-D-ribityl) (EC 2.5.1.9), no gene assigned.
- ATP + Riboflavin -> ADP + FMN in the cytosol. ATP:riboflavin 5'-phosphotransferase (EC 2.7.1.26), no gene assigned.
- ATP + FMN -> PPi + FAD in the cytosol. ATP:FMN adenylyltransferase (EC 2.7.7.2), no gene assigned.
- H2O + FMN -> Phosphate + H+ + Riboflavin in the cytosol. Riboflavin-5-phosphate phosphohydrolase (acid optimum) (EC 3.1.3.2), no gene assigned.
- D-Ribulose5-phosphate -> Formate + H+ + 3-4-dihydroxy-2-butanone4-phosphate in the cytosol. 3,4-Dihydroxy-2-butanone 4-phosphate synthase (EC 4.1.99.12), no gene assigned.